Valine, leucine and isoleucine degradation in Helicobacter pylori BM012A
Subsystem of 1407462.3 (emmamglass/PATHGENN), a genome-scale metabolic model of Helicobacter pylori BM012A. It holds 8 reactions and 3 genes.
The model file names no subsystems; reactions are grouped by the subsystem or pathway that their identifiers have in BiGG, VMH, KEGG or MetaCyc, so a group may be only a fragment of its pathway.
The model names genes by KEGG entries, such as heb:U063_0945. These are probably homologs, not this organism's own genes.

1. 3-Hydroxy-2-methylpropanoate:NAD+ oxidoreductase, EC 1.1.1.31, 1.1.1.35
   (2R)-3-hydroxy-2-methylpropanoate + NAD <=> (2S)-2-methyl-3-oxopropanoate + NADH + H+  (cytosol)
   Genes: heb:U063_0945

2. Valine Transaminase, EC 2.6.1.42, 2.6.1.6
   L-Valine + 2-Oxoglutarate <=> L-Glutamate + 3-Methyl-2-oxobutanoate  (cytosol)
   Genes: heb:U063_1490

3. Isoleucine Transaminase, EC 2.6.1.42
   L-Isoleucine + 2-Oxoglutarate <=> L-Glutamate + 3MOP  (cytosol)
   Genes: heb:U063_1490

4. BRANCHED-CHAINAMINOTRANSFERLEU-RXN, EC 2.6.1.42, 2.6.1.6, 2.6.1.67
   L-Leucine + 2-Oxoglutarate <=> L-Glutamate + 4MOP  (cytosol)
   Genes: heb:U063_1490

5. 3-methyl-2-oxobutanoate dehydrogenase, 4-Methyl-2-oxopentanoate transforming, EC 1.2.4.4
   4MOP + TPP + H+ <=> 3-Methyl-1-hydroxybutyl-TPP + CO2  (cytosol)
   Genes: vbs:EGM51_15505

6. 3-methyl-2-oxobutanoate dehydrogenase, 3-Methyl-2-oxopentanoate transforming, EC 1.2.4.4
   3MOP + TPP + H+ <=> 2-Methyl-1-hydroxybutyl-TPP + CO2  (cytosol)
   Genes: vbs:EGM51_15505

7. 3-methyl-2-oxobutanoate dehydrogenase, EC 1.2.4.4
   TPP + H+ + 3-Methyl-2-oxobutanoate <=> CO2 + 2-Methyl-1-hydroxypropyl-TPP  (cytosol)
   Genes: vbs:EGM51_15505

8. 3-methyl-2-oxobutanoate dehydrogenase, 2-Methyl-1-hydroxypropyl-ThPP transforming, EC 1.2.4.4
   2-Methyl-1-hydroxypropyl-TPP + Lipoamide <=> TPP + S-(2-Methylpropionyl)-dihydrolipoamide  (cytosol)
   Genes: vbs:EGM51_15505